Pyruvate metabolism in Cyclobacterium marinum (strain ATCC 25205 / DSM 745)
Subsystem of Path2Models BMID000000140489, a genome-scale metabolic model of Cyclobacterium marinum (strain ATCC 25205 / DSM 745). It holds 40 reactions and 64 genes.
The model assigns no subsystems; reactions are grouped by the KEGG pathway of their KEGG reaction, so a group may be only a fragment of its pathway. Arrows are two-way because the pipeline did not curate directions.

- CoA + acetoacetyl-CoA(4-) <-> 2 acetyl-CoA(4-) in the intracellular. Acetyl-CoA:acetyl-CoA C-acetyltransferase (EC 2.3.1.16, 2.3.1.9), encoded by Cycma_2693. KEGG R00238.
- dihydrolipoylprotein + acetyl-CoA(4-) <-> CoA + [Dihydrolipoyllysine-residue acetyltransferase] S-acetyldihydrolipoyllysine in the intracellular. acetyl-CoA:enzyme N6-(dihydrolipoyl)lysine S-acetyltransferase (EC 2.3.1.12), encoded by Cycma_0702 or Cycma_0429 or Cycma_2340 or Cycma_2502 or Cycma_3205. KEGG R02569.
- H(+) + [Dihydrolipoyllysine-residue acetyltransferase] S-acetyldihydrolipoyllysine + Thiamine diphosphate <-> 2-Hydroxyethyl-ThPP + Enzyme N6-(lipoyl)lysine in the intracellular. R03270 (EC 1.2.4.1), encoded by Cycma_0429 or Cycma_2340 or Cycma_0702 or Cycma_2502 or Cycma_3205. KEGG R03270.
- H(+) + H(+) + pyruvate + Thiamine diphosphate <-> CO(2) + 2-Hydroxyethyl-ThPP in the intracellular. pyruvate:thiamin diphosphate acetaldehydetransferase (decarboxylating) (EC 1.2.4.1, 2.2.1.6, 4.1.1.1), encoded by Cycma_0429 or Cycma_2340 or Cycma_2376 or Cycma_2377 or Cycma_4854 or Cycma_0702 or Cycma_2502 or Cycma_3205 or MetaCyc_GHDK_2363_MONOMER. KEGG R00014.
- CO(2) + ADP + phosphoenolpyruvate <-> ATP + oxaloacetate in the intracellular. ATP:oxaloacetate carboxy-lyase (transphosphorylating;phosphoenolpyruvate-forming) (EC 4.1.1.49), encoded by Cycma_4989 or Cycma_2870 or MetaCyc_GHDK_2909_MONOMER or MetaCyc_GHDK_5036_MONOMER. KEGG R00341.
- H(+) + NADH(2-) + oxaloacetate <-> NAD(+) + (S)-malate in the intracellular. (S)-malate:NAD+ oxidoreductase (EC 1.1.1.299, 1.1.1.37, 1.1.1.38), encoded by Cycma_2394. KEGG R00342.
- H2O + fumarate(2-) <-> (S)-malate in the intracellular. (S)-malate hydro-lyase (fumarate-forming) (EC 4.2.1.2), encoded by Cycma_1041 or MetaCyc_GHDK_1049_MONOMER. KEGG R01082.
- CO(2) + pyruvate + NADPH <-> NADP(+) + (S)-malate in the intracellular. (S)-Malate:NADP+ oxidoreductase(oxaloacetate-decarboxylating) (EC 1.1.1.38, 1.1.1.39, 1.1.1.40, 4.1.1.3), encoded by Cycma_0456 or MetaCyc_GHDK_872_MONOMER or MetaCyc_GHDK_1262_MONOMER or MetaCyc_GHDK_2418_MONOMER or MetaCyc_GHDK_3410_MONOMER or MetaCyc_GHDK_4012_MONOMER. KEGG R00216.
- H2O + acetyl-CoA(4-) + glyoxylate <-> H(+) + CoA + (S)-malate in the intracellular. acetyl-CoA:glyoxylate C-acetyltransferase (thioester-hydrolysing, carboxymethyl-forming) (EC 2.3.3.9, 4.1.3.2), encoded by Cycma_4371 or MetaCyc_GHDK_4417_MONOMER. KEGG R00472.
- NAD(+) + (S)-malate <-> NADH(2-) + CO(2) + pyruvate in the intracellular. (S)-malate:NAD+ oxidoreductase (decarboxylating) (EC 1.1.1.38, 1.1.1.39, 1.1.1.40, 4.1.1.3), encoded by Cycma_0456 or MetaCyc_GHDK_872_MONOMER or MetaCyc_GHDK_1262_MONOMER or MetaCyc_GHDK_2418_MONOMER or MetaCyc_GHDK_3410_MONOMER or MetaCyc_GHDK_4012_MONOMER. KEGG R00214.
- H(+) + oxaloacetate + phosphate <-> CO(2) + H2O + phosphoenolpyruvate in the intracellular. phosphate:oxaloacetate carboxy-lyase (adding phosphate;phosphoenolpyruvate-forming) (EC 4.1.1.31), encoded by Cycma_2870 or Cycma_4989. KEGG R00345.
- H(+) + CO(2) + reduced ferredoxin + acetyl-CoA(4-) <-> CoA + oxidized ferredoxin + pyruvate in the intracellular. pyruvate:ferredoxin 2-oxidoreductase (CoA-acetylating) (EC 1.2.7.-, 1.2.7.1), encoded by Cycma_0429 or Cycma_0702 or Cycma_2340 or Cycma_2502 or Cycma_3205 or Cycma_4552 or MetaCyc_GHDK_4597_MONOMER. KEGG R01196.
- pyruvate + ATP <-> H(+) + ADP + phosphoenolpyruvate in the intracellular. ATP:pyruvate 2-O-phosphotransferase (EC 2.7.1.40), encoded by Cycma_0533 or Cycma_3369 or Cycma_1672 or MetaCyc_GHDK_539_MONOMER. KEGG R00200.
- pyruvate + ribonucleoside triphosphate <-> ribonucleoside diphosphate + phosphoenolpyruvate in the intracellular. NTP:pyruvate O2-phosphotransferase (EC 2.7.1.40), encoded by Cycma_0533 or Cycma_3369. KEGG R02320.
- H(+) + oxaloacetate + GTP <-> CO(2) + GDP(2-) + phosphoenolpyruvate in the intracellular. GTP:oxaloacetate carboxy-lyase (adding GTP;phosphoenolpyruvate-forming) (EC 4.1.1.32), encoded by Cycma_2870 or Cycma_4989 or MetaCyc_GHDK_2909_MONOMER. KEGG R00431.
- H(+) + CO(2) + phosphoenolpyruvate + IDP <-> ITP(3-) + oxaloacetate in the intracellular. ITP:oxaloacetate carboxy-lyase (adding ITP; phosphoenolpyruvate-forming) (EC 4.1.1.32, 4.1.1.49), encoded by Cycma_2870 or Cycma_4989. KEGG R00726.
- H(+) + oxaloacetate + NADPH <-> NADP(+) + (S)-malate in the intracellular. (S)-malate:NADP+ oxidoreductase (EC 1.1.1.299, 1.1.1.82), encoded by Cycma_2394 or MetaCyc_GHDK_872_MONOMER or MetaCyc_GHDK_1262_MONOMER or MetaCyc_GHDK_2418_MONOMER or MetaCyc_GHDK_3410_MONOMER or MetaCyc_GHDK_4012_MONOMER. KEGG R00343.
- H2O + NADP(+) + acetaldehyde <-> 2 H(+) + acetate + NADPH in the intracellular. Acetaldehyde:NADP+ oxidoreductase (EC 1.2.1.3, 1.2.1.4, 1.2.1.5), encoded by Cycma_0478 or Cycma_3926. KEGG R00711.
- H2O + acetaldehyde + NAD(+) <-> 2 H(+) + NADH(2-) + acetate in the intracellular. Acetaldehyde:NAD+ oxidoreductase (EC 1.17.1.4, 1.2.1.18, 1.2.1.19, 1.2.1.21, 1.2.1.22, 1.2.1.24, 1.2.1.28, 1.2.1.3, 1.2.1.31, 1.2.1.32, 1.2.1.36, 1.2.1.39, 1.2.1.41, 1.2.1.46, 1.2.1.47, 1.2.1.48, 1.2.1.5, 1.2.1.69, 1.2.1.8, 1.5.1.12), encoded by Cycma_0478 or Cycma_3926 or MetaCyc_GHDK_484_MONOMER or MetaCyc_GHDK_1165_MONOMER or MetaCyc_GHDK_3969_MONOMER or MetaCyc_GHDK_4464_MONOMER or MetaCyc_GHDK_4898_MONOMER or MetaCyc_GHDK_4902_MONOMER. KEGG R00710.
- H(+) + acetate + ATP <-> diphosphate(3-) + acetyl AMP in the intracellular. ATP:acetate adenylyltransferase (EC 6.2.1.1), encoded by Cycma_1581. KEGG R00316.
- H(+) + AMP + acetyl-CoA(4-) <-> CoA + acetyl AMP in the intracellular. acetyl adenylate:CoA acetyltransferase (EC 6.2.1.1), encoded by Cycma_1581. KEGG R00236.
- CO(2) + phosphoenolpyruvate + phosphate <-> diphosphate(3-) + oxaloacetate in the intracellular. diphosphate:oxaloacetate carboxy-lyase (transphosphorylating;phosphoenolpyruvate-forming) (EC 4.1.1.38), encoded by MetaCyc_GHDK_2909_MONOMER. KEGG R00346.
- CoA + acetate + ATP <-> acetyl-CoA(4-) + ADP + phosphate in the intracellular. Acetate:CoA ligase (ADP-forming) (EC 6.2.1.13), encoded by Cycma_1581. KEGG R00229.
- H2O + acetyl-CoA(4-) + 3-methyl-2-oxobutanoate <-> H(+) + CoA + (2S)-2-isopropylmalate(2-) in the intracellular. acetyl-CoA:3-methyl-2-oxobutanoate C-acetyltransferase (thioester-hydrolysing, carboxymethyl-forming) (EC 2.3.3.13, 4.1.3.12), encoded by Cycma_1011 or Cycma_2379 or MetaCyc_GHDK_2403_MONOMER. KEGG R01213.
- H(+) + malonyl-CoA(5-) + ADP + phosphate <-> acetyl-CoA(4-) + ATP + bicarbonate in the intracellular. Acetyl-CoA:carbon-dioxide ligase (ADP-forming) (EC 6.4.1.2), encoded by Cycma_0991 or Cycma_0992 or Cycma_2803 or Cycma_4646. KEGG R00742.
- CoA + pyruvate <-> acetyl-CoA(4-) + formate in the intracellular. Acetyl-CoA:formate C-acetyltransferase (EC 1.97.1.4, 2.3.1.54), encoded by Cycma_0429 or Cycma_0702 or Cycma_2340 or Cycma_2502 or Cycma_3205. KEGG R00212.
- CoA + acetyl phosphate(2-) <-> acetyl-CoA(4-) + phosphate in the intracellular. acetyl-CoA:phosphate acetyltransferase (EC 2.3.1.8), encoded by MetaCyc_GHDK_462_MONOMER. KEGG R00230.
- H(+) + NADH(2-) + acetyl-CoA(4-) <-> CoA + acetaldehyde + NAD(+) in the intracellular. acetaldehyde:NAD+ oxidoreductase (CoA-acetylating) (EC 1.2.1.10), encoded by MetaCyc_GHDK_484_MONOMER or MetaCyc_GHDK_1165_MONOMER or MetaCyc_GHDK_3969_MONOMER or MetaCyc_GHDK_4464_MONOMER or MetaCyc_GHDK_4898_MONOMER or MetaCyc_GHDK_4902_MONOMER. KEGG R00228.
- H(+) + NADH(2-) + Enzyme N6-(lipoyl)lysine <-> dihydrolipoylprotein + NAD(+) in the intracellular. enzyme N6-(dihydrolipoyl)lysine:NAD+ oxidoreductase (EC 1.8.1.4), encoded by Cycma_2502 or Cycma_3205 or Cycma_0109 or Cycma_0110 or Cycma_2503 or Cycma_2504 or Cycma_3026 or Cycma_0429 or Cycma_0702 or Cycma_2340. KEGG R07618.
- H(+) + NADH(2-) + pyruvate <-> (R)-lactate + NAD(+) in the intracellular. (R)-Lactate:NAD+ oxidoreductase (EC 1.1.1.28), encoded by Cycma_1790 or MetaCyc_GHDK_1801_MONOMER. KEGG R00704.
- H(+) + (R)-lactate + glutathione <-> (R)-S-lactoylglutathionate(1-) + H2O in the intracellular. (R)-S-Lactoylglutathione hydrolase (EC 3.1.2.6), encoded by Cycma_3370. KEGG R01736.
- methylglyoxal + glutathione <-> (R)-S-lactoylglutathionate(1-) in the intracellular. (R)-S-Lactoylglutathione methylglyoxal-lyase (isomerizing) (EC 4.4.1.5), encoded by MetaCyc_GHDK_476_MONOMER. KEGG R02530.
- H2O + NAD(+) + (R)-lactaldehyde <-> 2 H(+) + NADH(2-) + (R)-lactate in the intracellular. (R)-Lactaldehyde:NAD+ 2-oxidoreductase (EC 1.2.1.21, 1.2.1.23), no gene assigned. KEGG R01735.
- H(+) + NADH(2-) + methylglyoxal <-> NAD(+) + (R)-lactaldehyde in the intracellular. (R)-Lactaldehyde:NAD+ oxidoreductase (EC 1.1.1.21, 1.1.1.78, 1.1.1.79), encoded by Cycma_4269. KEGG R02527.
- H2O + (S)-lactaldehyde + NAD(+) <-> 2 H(+) + NADH(2-) + (S)-lactate in the intracellular. (S)-lactaldehyde:NAD+ oxidoreductase (EC 1.2.1.-, 1.2.1.21, 1.2.1.22), no gene assigned. KEGG R01446.
- H(+) + NADH(2-) + pyruvate <-> (S)-lactate + NAD(+) in the intracellular. (S)-Lactate:NAD+ oxidoreductase (EC 1.1.1.27), encoded by MetaCyc_GHDK_872_MONOMER or MetaCyc_GHDK_1262_MONOMER or MetaCyc_GHDK_3410_MONOMER or MetaCyc_GHDK_4012_MONOMER. KEGG R00703.
- H2O + acetyl-CoA(4-) <-> H(+) + CoA + acetate in the intracellular. Acetyl-CoA hydrolase (EC 3.1.2.1), encoded by MetaCyc_GHDK_3061_MONOMER. KEGG R00227.
- acetyl phosphate(2-) + ADP <-> acetate + ATP in the intracellular. ATP:acetate phosphotransferase (EC 2.7.2.1, 2.7.2.15), no gene assigned. KEGG R00315.
- H2O + pyruvate + ATP <-> 2 H(+) + AMP + phosphoenolpyruvate + phosphate in the intracellular. ATP:pyruvate,water phosphotransferase (EC 2.7.9.2), encoded by Cycma_0533 or Cycma_3369. KEGG R00199.
- succinate(2-) + Ubiquinone <-> Ubiquinol + fumarate(2-) in the intracellular. Succinate:ubiquinone oxidoreductase (EC 1.3.5.1), encoded by Cycma_0903 or Cycma_0904 or Cycma_0905 or Cycma_2718 or Cycma_2719. KEGG R02164.